Rhodobacter_CACIA_14H1_SEED_model (rtsantos3/RiceMM): Transport
Organism: an organism or community that the file does not name
82 reactions and 176 genes.
The model file names no subsystems; reactions are grouped by the subsystem or pathway that their identifiers have in BiGG, VMH, KEGG or MetaCyc, so a group may be only a fragment of its pathway.

1. Dipeptide transport via ABC system (met-ala), EC 3.A.1.5.-
   ATP [cytosol_0] + H2O [cytosol_0] + met-L-ala-L [extracellular_0] -> H+ [cytosol_0] + Phosphate [cytosol_0] + ADP [cytosol_0] + met-L-ala-L [cytosol_0]
   Genes: (kb|g.220339.CDS.1940 or kb|g.220339.CDS.1652 or kb|g.220339.CDS.197 or kb|g.220339.CDS.1651 or kb|g.220339.CDS.289) or kb|g.220339.CDS.351 or (kb|g.220339.CDS.181 or kb|g.220339.CDS.2844 or kb|g.220339.CDS.1929) or (kb|g.220339.CDS.1935 or kb|g.220339.CDS.350 or kb|g.220339.CDS.2490 or kb|g.220339.CDS.1938)

2. L-Valine-ABC transport, EC 3.6.3.22
   ATP [cytosol_0] + H2O [cytosol_0] + L-Valine [extracellular_0] -> H+ [cytosol_0] + Phosphate [cytosol_0] + ADP [cytosol_0] + L-Valine [cytosol_0]
   Genes: (kb|g.220339.CDS.1047 or kb|g.220339.CDS.922) or (kb|g.220339.CDS.193 or kb|g.220339.CDS.2815) or (kb|g.220339.CDS.920 or kb|g.220339.CDS.195 or kb|g.220339.CDS.2817 or kb|g.220339.CDS.2443) or (kb|g.220339.CDS.194 or kb|g.220339.CDS.919 or kb|g.220339.CDS.2814) or (kb|g.220339.CDS.2816 or kb|g.220339.CDS.2444 or kb|g.220339.CDS.921)

3. Dipeptide transport via ABC system (ala-leu), EC 3.6.3.23, 3.A.1.5.-
   ATP [cytosol_0] + H2O [cytosol_0] + Ala-Leu [extracellular_0] -> H+ [cytosol_0] + Phosphate [cytosol_0] + ADP [cytosol_0] + Ala-Leu [cytosol_0]
   Genes: (kb|g.220339.CDS.1940 or kb|g.220339.CDS.1652 or kb|g.220339.CDS.197 or kb|g.220339.CDS.1651 or kb|g.220339.CDS.289) or kb|g.220339.CDS.351 or (kb|g.220339.CDS.181 or kb|g.220339.CDS.2844 or kb|g.220339.CDS.1929) or (kb|g.220339.CDS.1935 or kb|g.220339.CDS.350 or kb|g.220339.CDS.2490 or kb|g.220339.CDS.1938)

4. Deoxyribose transport via ABC system, EC 3.6.3.17
   ATP [cytosol_0] + H2O [cytosol_0] + Thyminose [extracellular_0] -> H+ [cytosol_0] + Phosphate [cytosol_0] + Thyminose [cytosol_0] + ADP [cytosol_0]
   Genes: unknown gene and (kb|g.220339.CDS.1062 or kb|g.220339.CDS.1284 or kb|g.220339.CDS.1031) and (kb|g.220339.CDS.1032 or kb|g.220339.CDS.1063) and unknown gene

5. Gly-Cys ABC transporters, EC 3.A.1.5.-
   ATP [cytosol_0] + Gly-Cys [extracellular_0] + H2O [cytosol_0] -> Gly-Cys [cytosol_0] + Phosphate [cytosol_0] + ADP [cytosol_0]
   Genes: (kb|g.220339.CDS.1940 or kb|g.220339.CDS.1652 or kb|g.220339.CDS.197 or kb|g.220339.CDS.1651 or kb|g.220339.CDS.289) or kb|g.220339.CDS.351 or (kb|g.220339.CDS.181 or kb|g.220339.CDS.2844 or kb|g.220339.CDS.1929) or (kb|g.220339.CDS.1935 or kb|g.220339.CDS.350 or kb|g.220339.CDS.2490 or kb|g.220339.CDS.1938)

6. NAD(P) transhydrogenase, EC 1.6.1.1
   2 H+ [extracellular_0] + NADP [cytosol_0] + NADH [cytosol_0] <-> 2 H+ [cytosol_0] + NAD [cytosol_0] + NADPH [cytosol_0]
   Genes: kb|g.220339.CDS.4100 and kb|g.220339.CDS.4099

7. Vitamin ABC transport
   ATP [cytosol_0] + H2O [cytosol_0] + Vitamin B12 [extracellular_0] -> H+ [cytosol_0] + Phosphate [cytosol_0] + Vitamin B12 [cytosol_0] + ADP [cytosol_0]
   Genes: kb|g.220339.CDS.719 and kb|g.220339.CDS.720 and kb|g.220339.CDS.721

8. Orthophosphate-ABC transport, EC 3.6.3.27, 3.A.1.7.-, 7.3.2.1
   ATP [cytosol_0] + H2O [cytosol_0] + Phosphate [extracellular_0] <-> H+ [cytosol_0] + 2 Phosphate [cytosol_0] + ADP [cytosol_0]
   Genes: kb|g.220339.CDS.3986 and kb|g.220339.CDS.3989 and kb|g.220339.CDS.3988 and (kb|g.220339.CDS.3990 or kb|g.220339.CDS.1046)

9. Gly-Try ABC transporters, EC 3.A.1.5.-
   ATP [cytosol_0] + H2O [cytosol_0] + Gly-Tyr [extracellular_0] -> Phosphate [cytosol_0] + ADP [cytosol_0] + Gly-Tyr [cytosol_0]
   Genes: (kb|g.220339.CDS.1940 or kb|g.220339.CDS.1652 or kb|g.220339.CDS.197 or kb|g.220339.CDS.1651 or kb|g.220339.CDS.289) or kb|g.220339.CDS.351 or (kb|g.220339.CDS.181 or kb|g.220339.CDS.2844 or kb|g.220339.CDS.1929) or (kb|g.220339.CDS.1935 or kb|g.220339.CDS.350 or kb|g.220339.CDS.2490 or kb|g.220339.CDS.1938)

10. Sulfate-ABC transport, EC 3.6.3.25
   ATP [cytosol_0] + Sulfate [extracellular_0] + H2O [cytosol_0] -> H+ [cytosol_0] + Sulfate [cytosol_0] + Phosphate [cytosol_0] + ADP [cytosol_0]
   Genes: unknown gene and kb|g.220339.CDS.3929 and kb|g.220339.CDS.2810 and kb|g.220339.CDS.3928

11. sulfate transport in via proton symport, EC 2.A.53.-.-
   H+ [extracellular_0] + Sulfate [extracellular_0] <-> H+ [cytosol_0] + Sulfate [cytosol_0]
   Genes: kb|g.220339.CDS.1213 or kb|g.220339.CDS.528

12. NADH dehydrogenase (ubiquinone-8 & 3.5 protons), EC 1.6.5.3
   4.5 H+ [cytosol_0] + Ubiquinone-8 [cytosol_0] + NADH [cytosol_0] <-> 3.5 H+ [extracellular_0] + Ubiquinol-8 [cytosol_0] + NAD [cytosol_0]
   Genes: kb|g.220339.CDS.75 and kb|g.220339.CDS.74 and kb|g.220339.CDS.77 and unknown gene and (kb|g.220339.CDS.91 or kb|g.220339.CDS.90) and kb|g.220339.CDS.80 and kb|g.220339.CDS.95 and kb|g.220339.CDS.79 and kb|g.220339.CDS.73 and kb|g.220339.CDS.87 and kb|g.220339.CDS.82 and kb|g.220339.CDS.94 and kb|g.220339.CDS.96 and kb|g.220339.CDS.92

13. LYSt3r
   H+ [extracellular_0] + L-Lysine [cytosol_0] <-> H+ [cytosol_0] + L-Lysine [extracellular_0]
   Genes: kb|g.220339.CDS.3546 or kb|g.220339.CDS.2518 or kb|g.220339.CDS.1496

14. fumarate transport in/out via proton symport, EC 2.A.56.-.-
   H+ [extracellular_0] + Fumarate [extracellular_0] <-> H+ [cytosol_0] + Fumarate [cytosol_0]
   Genes: kb|g.220339.CDS.156 or kb|g.220339.CDS.155

15. Spermidine-ABC transport, EC 3.6.3.31
   ATP [cytosol_0] + H2O [cytosol_0] + Spermidine [extracellular_0] -> H+ [cytosol_0] + Phosphate [cytosol_0] + Spermidine [cytosol_0] + ADP [cytosol_0]
   Genes: unknown gene and (kb|g.220339.CDS.3981 or kb|g.220339.CDS.3025 or kb|g.220339.CDS.2251 or kb|g.220339.CDS.736 or kb|g.220339.CDS.2742 or kb|g.220339.CDS.1363) and kb|g.220339.CDS.441 and (kb|g.220339.CDS.2741 or kb|g.220339.CDS.3023 or kb|g.220339.CDS.2252 or kb|g.220339.CDS.3979 or kb|g.220339.CDS.2798 or kb|g.220339.CDS.1365) and (kb|g.220339.CDS.2797 or kb|g.220339.CDS.1364 or kb|g.220339.CDS.3980 or kb|g.220339.CDS.2253 or kb|g.220339.CDS.2740 or kb|g.220339.CDS.3022) and unknown gene and (kb|g.220339.CDS.3978 or kb|g.220339.CDS.735 or kb|g.220339.CDS.442 or kb|g.220339.CDS.3021)

16. Manganese-ABC transport, EC 3.6.3.35, 3.A.1.15.-, 7.2.2.c
   ATP [cytosol_0] + H2O [cytosol_0] + Mn2+ [extracellular_0] -> H+ [cytosol_0] + Phosphate [cytosol_0] + ADP [cytosol_0] + Mn2+ [cytosol_0]
   Genes: kb|g.220339.CDS.2676 and kb|g.220339.CDS.2674 and kb|g.220339.CDS.2678 and kb|g.220339.CDS.2675

17. sn-Glycerol ABC transport, EC 3.6.3.20, 7.6.2.j
   ATP [cytosol_0] + Glycerol-3-phosphate [extracellular_0] + H2O [cytosol_0] -> H+ [cytosol_0] + Glycerol-3-phosphate [cytosol_0] + Phosphate [cytosol_0] + ADP [cytosol_0]
   Genes: (kb|g.220339.CDS.3741 or kb|g.220339.CDS.2429) or (kb|g.220339.CDS.4076 or kb|g.220339.CDS.692 or kb|g.220339.CDS.3205 or kb|g.220339.CDS.384 or kb|g.220339.CDS.399 or kb|g.220339.CDS.1849) or (kb|g.220339.CDS.3750 or kb|g.220339.CDS.691) or (kb|g.220339.CDS.387 or kb|g.220339.CDS.4072 or kb|g.220339.CDS.1661 or kb|g.220339.CDS.3753 or kb|g.220339.CDS.400 or kb|g.220339.CDS.205)

18. L-Histidine-ABC transport, EC 3.6.3.21
   ATP [cytosol_0] + H2O [cytosol_0] + L-Histidine [extracellular_0] -> H+ [cytosol_0] + Phosphate [cytosol_0] + L-Histidine [cytosol_0] + ADP [cytosol_0]
   Genes: kb|g.220339.CDS.927 or (kb|g.220339.CDS.816 or kb|g.220339.CDS.1053 or kb|g.220339.CDS.924) or kb|g.220339.CDS.1051

19. potassium transport out via proton antiport, EC 2.A.37.-.-
   H+ [extracellular_0] + K+ [cytosol_0] <-> H+ [cytosol_0] + K+ [extracellular_0]
   Genes: (kb|g.220339.CDS.2167 or kb|g.220339.CDS.3239 or kb|g.220339.CDS.2166) or kb|g.220339.CDS.3240

20. Dipeptide transport via ABC system (cgly), EC 3.6.3.23, 3.A.1.5.-
   ATP [cytosol_0] + H2O [cytosol_0] + Cys-Gly [extracellular_0] -> H+ [cytosol_0] + Phosphate [cytosol_0] + ADP [cytosol_0] + Cys-Gly [cytosol_0]
   Genes: (kb|g.220339.CDS.1940 or kb|g.220339.CDS.1652 or kb|g.220339.CDS.197 or kb|g.220339.CDS.1651 or kb|g.220339.CDS.289) or kb|g.220339.CDS.351 or (kb|g.220339.CDS.181 or kb|g.220339.CDS.2844 or kb|g.220339.CDS.1929) or (kb|g.220339.CDS.1935 or kb|g.220339.CDS.350 or kb|g.220339.CDS.2490 or kb|g.220339.CDS.1938)

21. Hydrogenase (Demethylmenaquinone-8: 2 protons), EC 1.18.99.1
   2 H+ [cytosol_0] + 2-Demethylmenaquinone 8 [cytosol_0] + H2 [cytosol_0] -> 2 H+ [extracellular_0] + 2-Demethylmenaquinol 8 [cytosol_0]
   Genes: kb|g.220339.CDS.55 and (kb|g.220339.CDS.61 or kb|g.220339.CDS.57)

22. Dipeptide transport via ABC system (ala-glu), EC 3.A.1.5.-
   ATP [cytosol_0] + H2O [cytosol_0] + ala-L-glu-L [extracellular_0] -> H+ [cytosol_0] + Phosphate [cytosol_0] + ADP [cytosol_0] + ala-L-glu-L [cytosol_0]
   Genes: (kb|g.220339.CDS.1940 or kb|g.220339.CDS.1652 or kb|g.220339.CDS.197 or kb|g.220339.CDS.1651 or kb|g.220339.CDS.289) or kb|g.220339.CDS.351 or (kb|g.220339.CDS.181 or kb|g.220339.CDS.2844 or kb|g.220339.CDS.1929) or (kb|g.220339.CDS.1935 or kb|g.220339.CDS.350 or kb|g.220339.CDS.2490 or kb|g.220339.CDS.1938)

23. Nitrate-ABC transport, EC 3.6.3.26, 7.3.2.e
   ATP [cytosol_0] + H2O [cytosol_0] + Nitrate [extracellular_0] -> H+ [cytosol_0] + Phosphate [cytosol_0] + Nitrate [cytosol_0] + ADP [cytosol_0]
   Genes: kb|g.220339.CDS.1095

24. Nitrate reductase (Menaquinol-8)
   2 H+ [cytosol_0] + Nitrate [cytosol_0] + Menaquinol 8 [cytosol_0] <-> Nitrite [cytosol_0] + 2 H+ [extracellular_0] + H2O [cytosol_0] + Menaquinone 8 [cytosol_0]
   Genes: kb|g.220339.CDS.3913

25. Hydrogenase (menaquinone8: 2 protons), EC 1.18.99.1
   2 H+ [cytosol_0] + H2 [cytosol_0] + Menaquinone 8 [cytosol_0] -> 2 H+ [extracellular_0] + Menaquinol 8 [cytosol_0]
   Genes: kb|g.220339.CDS.55 and (kb|g.220339.CDS.61 or kb|g.220339.CDS.57)

26. cytochrome oxidase bd (menaquinol-8: 2 protons)
   2 H+ [cytosol_0] + 0.5 O2 [cytosol_0] + Menaquinol 8 [cytosol_0] -> 2 H+ [extracellular_0] + H2O [cytosol_0] + Menaquinone 8 [cytosol_0]
   Genes: kb|g.220339.CDS.1697 or kb|g.220339.CDS.1698 or kb|g.220339.CDS.1673 or kb|g.220339.CDS.1101

27. Nitrate reductase (Ubiquinol-8), EC 1.7.99.4
   2 H+ [cytosol_0] + Ubiquinol-8 [cytosol_0] + Nitrate [cytosol_0] -> Nitrite [cytosol_0] + 2 H+ [extracellular_0] + H2O [cytosol_0] + Ubiquinone-8 [cytosol_0]
   Genes: kb|g.220339.CDS.3913

28. Xanthine ion-coupled transport, EC 2.A.40.-.-
   H+ [extracellular_0] + XAN [extracellular_0] <-> H+ [cytosol_0] + XAN [cytosol_0]
   Genes: kb|g.220339.CDS.3329

29. Dipeptide transport via ABC system (gly-asp), EC 3.6.3.23
   gly-asp-L [extracellular_0] + ATP [cytosol_0] + H2O [cytosol_0] -> H+ [cytosol_0] + gly-asp-L [cytosol_0] + Phosphate [cytosol_0] + ADP [cytosol_0]
   Genes: (kb|g.220339.CDS.1940 or kb|g.220339.CDS.1652 or kb|g.220339.CDS.197 or kb|g.220339.CDS.1651 or kb|g.220339.CDS.289) or kb|g.220339.CDS.351 or (kb|g.220339.CDS.181 or kb|g.220339.CDS.2844 or kb|g.220339.CDS.1929) or (kb|g.220339.CDS.1935 or kb|g.220339.CDS.350 or kb|g.220339.CDS.2490 or kb|g.220339.CDS.1938)

30. cytochrome oxidase bo3 (ubiquinol-8: 2.5 protons)
   2.5 H+ [cytosol_0] + Ubiquinol-8 [cytosol_0] + 0.5 O2 [cytosol_0] -> 2.5 H+ [extracellular_0] + H2O [cytosol_0] + Ubiquinone-8 [cytosol_0]
   Genes: unknown genes and kb|g.220339.CDS.1673 and unknown genes or (kb|g.220339.CDS.1697 and kb|g.220339.CDS.1698) or unknown genes and kb|g.220339.CDS.1101)

31. cytochrome-c oxidase (H+/e- = 2), EC 1.9.3.1
   6 H+ [cytosol_0] + 2 Cytochrome c2+ [cytosol_0] + 0.5 O2 [cytosol_0] <-> 4 H+ [extracellular_0] + H2O [cytosol_0] + 2 Cytochrome c3+ [cytosol_0]
   Genes: unknown gene and kb|g.220339.CDS.340 and (kb|g.220339.CDS.1865 or kb|g.220339.CDS.1866 or kb|g.220339.CDS.343) and (kb|g.220339.CDS.344 or kb|g.220339.CDS.2647)

32. Thiosulfate-ABC transport, EC 3.6.3.25, 7.3.2.d
   ATP [cytosol_0] + H2O [cytosol_0] + H2S2O3 [extracellular_0] -> H+ [cytosol_0] + Phosphate [cytosol_0] + H2S2O3 [cytosol_0] + ADP [cytosol_0]
   Genes: kb|g.220339.CDS.2810 or kb|g.220339.CDS.3929

33. Dipeptide transport via ABC system (ala-his), EC 3.6.3.23, 3.A.1.5.-
   ATP [cytosol_0] + H2O [cytosol_0] + Ala-His [extracellular_0] -> H+ [cytosol_0] + Phosphate [cytosol_0] + Ala-His [cytosol_0] + ADP [cytosol_0]
   Genes: (kb|g.220339.CDS.1940 or kb|g.220339.CDS.1652 or kb|g.220339.CDS.197 or kb|g.220339.CDS.1651 or kb|g.220339.CDS.289) or kb|g.220339.CDS.351 or (kb|g.220339.CDS.181 or kb|g.220339.CDS.2844 or kb|g.220339.CDS.1929) or (kb|g.220339.CDS.1935 or kb|g.220339.CDS.350 or kb|g.220339.CDS.2490 or kb|g.220339.CDS.1938)

34. Gly-Leu ABC transporters, EC 3.A.1.5.-
   ATP [cytosol_0] + Gly-Leu [extracellular_0] + H2O [cytosol_0] -> Gly-Leu [cytosol_0] + Phosphate [cytosol_0] + ADP [cytosol_0]
   Genes: (kb|g.220339.CDS.1940 or kb|g.220339.CDS.1652 or kb|g.220339.CDS.197 or kb|g.220339.CDS.1651 or kb|g.220339.CDS.289) or kb|g.220339.CDS.351 or (kb|g.220339.CDS.181 or kb|g.220339.CDS.2844 or kb|g.220339.CDS.1929) or (kb|g.220339.CDS.1935 or kb|g.220339.CDS.350 or kb|g.220339.CDS.2490 or kb|g.220339.CDS.1938)

35. L-Aspartate-ABC transport, EC 3.6.3.21
   ATP [cytosol_0] + L-Aspartate [extracellular_0] + H2O [cytosol_0] -> H+ [cytosol_0] + L-Aspartate [cytosol_0] + Phosphate [cytosol_0] + ADP [cytosol_0]
   Genes: unknown genes and kb|g.220339.CDS.4029

36. Dipeptide transport via ABC system (ala-asp), EC 3.6.3.23, 3.A.1.5.-
   ATP [cytosol_0] + H2O [cytosol_0] + ala-L-asp-L [extracellular_0] -> H+ [cytosol_0] + Phosphate [cytosol_0] + ADP [cytosol_0] + ala-L-asp-L [cytosol_0]
   Genes: (kb|g.220339.CDS.1940 or kb|g.220339.CDS.1652 or kb|g.220339.CDS.197 or kb|g.220339.CDS.1651 or kb|g.220339.CDS.289) or kb|g.220339.CDS.351 or (kb|g.220339.CDS.181 or kb|g.220339.CDS.2844 or kb|g.220339.CDS.1929) or (kb|g.220339.CDS.1935 or kb|g.220339.CDS.350 or kb|g.220339.CDS.2490 or kb|g.220339.CDS.1938)

37. maltohexaose transport via ABC system
   ATP [cytosol_0] + H2O [cytosol_0] + Maltohexaose [extracellular_0] -> H+ [cytosol_0] + Phosphate [cytosol_0] + Maltohexaose [cytosol_0] + ADP [cytosol_0]
   Genes: kb|g.220339.CDS.3743

38. L-Proline-ABC transport, EC 3.6.3.22
   ATP [cytosol_0] + H2O [cytosol_0] + L-Proline [extracellular_0] -> H+ [cytosol_0] + Phosphate [cytosol_0] + L-Proline [cytosol_0] + ADP [cytosol_0]
   Genes: (kb|g.220339.CDS.2693 or kb|g.220339.CDS.2687) or (kb|g.220339.CDS.2686 or kb|g.220339.CDS.2696)

39. Taurine-ABC transport, EC 3.6.3.36, 3.A.1.17.-
   Taurine [extracellular_0] + ATP [cytosol_0] + H2O [cytosol_0] -> H+ [cytosol_0] + Taurine [cytosol_0] + Phosphate [cytosol_0] + ADP [cytosol_0]
   Genes: kb|g.220339.CDS.1095

40. Dipeptide transport via ABC system (ala-gln), EC 3.6.3.23, 3.A.1.5.-
   ATP [cytosol_0] + H2O [cytosol_0] + Ala-Gln [extracellular_0] -> H+ [cytosol_0] + Phosphate [cytosol_0] + ADP [cytosol_0] + Ala-Gln [cytosol_0]
   Genes: (kb|g.220339.CDS.1940 or kb|g.220339.CDS.1652 or kb|g.220339.CDS.197 or kb|g.220339.CDS.1651 or kb|g.220339.CDS.289) or kb|g.220339.CDS.351 or (kb|g.220339.CDS.181 or kb|g.220339.CDS.2844 or kb|g.220339.CDS.1929) or (kb|g.220339.CDS.1935 or kb|g.220339.CDS.350 or kb|g.220339.CDS.2490 or kb|g.220339.CDS.1938)

41. L-Isoleucine-ABC transport, EC 3.6.3.22
   ATP [cytosol_0] + H2O [cytosol_0] + L-Isoleucine [extracellular_0] -> H+ [cytosol_0] + Phosphate [cytosol_0] + ADP [cytosol_0] + L-Isoleucine [cytosol_0]
   Genes: (kb|g.220339.CDS.1047 or kb|g.220339.CDS.922) or (kb|g.220339.CDS.193 or kb|g.220339.CDS.2815) or (kb|g.220339.CDS.920 or kb|g.220339.CDS.195 or kb|g.220339.CDS.2817 or kb|g.220339.CDS.2443) or (kb|g.220339.CDS.2816 or kb|g.220339.CDS.2444 or kb|g.220339.CDS.921) or (kb|g.220339.CDS.194 or kb|g.220339.CDS.919 or kb|g.220339.CDS.2814)

42. D-Glucose-ABC transport, EC 7.5.2.-
   D-Glucose [extracellular_0] + ATP [cytosol_0] + H2O [cytosol_0] -> D-Glucose [cytosol_0] + H+ [cytosol_0] + Phosphate [cytosol_0] + ADP [cytosol_0]
   Genes: unknown gene and kb|g.220339.CDS.3739 and kb|g.220339.CDS.3740

43. Ammonia transport via diffusion
   NH3 [extracellular_0] <-> NH3 [cytosol_0]
   Genes: kb|g.220339.CDS.3272

44. L-Arabinose-ABC transport
   ATP [cytosol_0] + H2O [cytosol_0] + L-Arabinose [extracellular_0] -> H+ [cytosol_0] + Phosphate [cytosol_0] + L-Arabinose [cytosol_0] + ADP [cytosol_0]
   Genes: kb|g.220339.CDS.512 or kb|g.220339.CDS.511 or (unknown gene and kb|g.220339.CDS.3739 and kb|g.220339.CDS.3740)

45. Betaine-ABC transport, EC 3.A.1.12.-
   ATP [cytosol_0] + BET [extracellular_0] + H2O [cytosol_0] -> H+ [cytosol_0] + BET [cytosol_0] + Phosphate [cytosol_0] + ADP [cytosol_0]
   Genes: (kb|g.220339.CDS.2693 or kb|g.220339.CDS.2687) or (kb|g.220339.CDS.2686 or kb|g.220339.CDS.2696)

46. L-Leucine-ABC transport, EC 3.6.3.22
   ATP [cytosol_0] + H2O [cytosol_0] + L-Leucine [extracellular_0] -> H+ [cytosol_0] + Phosphate [cytosol_0] + ADP [cytosol_0] + L-Leucine [cytosol_0]
   Genes: (kb|g.220339.CDS.1047 or kb|g.220339.CDS.922) or kb|g.220339.CDS.2813 or (kb|g.220339.CDS.193 or kb|g.220339.CDS.2815) or (kb|g.220339.CDS.920 or kb|g.220339.CDS.195 or kb|g.220339.CDS.2817 or kb|g.220339.CDS.2443) or (kb|g.220339.CDS.2816 or kb|g.220339.CDS.2444 or kb|g.220339.CDS.921) or (kb|g.220339.CDS.194 or kb|g.220339.CDS.919 or kb|g.220339.CDS.2814)

47. succinate transporter in/out via proton symport, EC 2.A.56.-.-
   H+ [extracellular_0] + Succinate [extracellular_0] <-> H+ [cytosol_0] + Succinate [cytosol_0]
   Genes: kb|g.220339.CDS.156 or kb|g.220339.CDS.155

48. iron (II) transport via ABC system
   ATP [cytosol_0] + H2O [cytosol_0] + Fe2+ [extracellular_0] -> H+ [cytosol_0] + Phosphate [cytosol_0] + Fe2+ [cytosol_0] + ADP [cytosol_0]
   Genes: unknown gene

49. chlorideion transport out via diffusion
   Cl- [extracellular_0] <-> Cl- [cytosol_0]
   Genes: unknown gene

50. Biotin ABC transporter
   ATP [cytosol_0] + H2O [cytosol_0] + BIOT [extracellular_0] -> H+ [cytosol_0] + Phosphate [cytosol_0] + BIOT [cytosol_0] + ADP [cytosol_0]
   Genes: kb|g.220339.CDS.2020

51. Dipeptide transport via ABC system (gly-glu)
   ATP [cytosol_0] + H2O [cytosol_0] + gly-glu-L [extracellular_0] -> H+ [cytosol_0] + Phosphate [cytosol_0] + gly-glu-L [cytosol_0] + ADP [cytosol_0]
   Genes: (kb|g.220339.CDS.1940 or kb|g.220339.CDS.1652 or kb|g.220339.CDS.197 or kb|g.220339.CDS.1651 or kb|g.220339.CDS.289) or kb|g.220339.CDS.351 or (kb|g.220339.CDS.181 or kb|g.220339.CDS.2844 or kb|g.220339.CDS.1929) or (kb|g.220339.CDS.1935 or kb|g.220339.CDS.350 or kb|g.220339.CDS.2490 or kb|g.220339.CDS.1938)

52. Zinc-ABC transport, EC 3.A.1.15.-, 7.2.2.s
   ATP [cytosol_0] + H2O [cytosol_0] + Zn2+ [extracellular_0] -> H+ [cytosol_0] + Phosphate [cytosol_0] + ADP [cytosol_0] + Zn2+ [cytosol_0]
   Genes: (kb|g.220339.CDS.3506 or kb|g.220339.CDS.3505) and kb|g.220339.CDS.3507 and kb|g.220339.CDS.3504

53. Dipeptide transport via ABC system (gly-gln), EC 3.6.3.23, 3.A.1.5.-
   ATP [cytosol_0] + H2O [cytosol_0] + Gly-Gln [extracellular_0] -> H+ [cytosol_0] + Phosphate [cytosol_0] + ADP [cytosol_0] + Gly-Gln [cytosol_0]
   Genes: (kb|g.220339.CDS.1940 or kb|g.220339.CDS.1652 or kb|g.220339.CDS.197 or kb|g.220339.CDS.1651 or kb|g.220339.CDS.289) or kb|g.220339.CDS.351 or (kb|g.220339.CDS.181 or kb|g.220339.CDS.2844 or kb|g.220339.CDS.1929) or (kb|g.220339.CDS.1935 or kb|g.220339.CDS.350 or kb|g.220339.CDS.2490 or kb|g.220339.CDS.1938)

54. Dipeptide transport via ABC system (gly-asn), EC 3.A.1.5.-
   gly-asn-L [extracellular_0] + ATP [cytosol_0] + H2O [cytosol_0] -> H+ [cytosol_0] + gly-asn-L [cytosol_0] + Phosphate [cytosol_0] + ADP [cytosol_0]
   Genes: (kb|g.220339.CDS.1940 or kb|g.220339.CDS.1652 or kb|g.220339.CDS.197 or kb|g.220339.CDS.1651 or kb|g.220339.CDS.289) or kb|g.220339.CDS.351 or (kb|g.220339.CDS.181 or kb|g.220339.CDS.2844 or kb|g.220339.CDS.1929) or (kb|g.220339.CDS.1935 or kb|g.220339.CDS.350 or kb|g.220339.CDS.2490 or kb|g.220339.CDS.1938)

55. cadmium transport out via ABC system, EC 3.6.3.3, 3.6.3.46, 3.A.3.-.-
   ATP [cytosol_0] + H2O [cytosol_0] + Cd2+ [cytosol_0] -> H+ [cytosol_0] + Phosphate [cytosol_0] + Cd2+ [extracellular_0] + ADP [cytosol_0]
   Genes: kb|g.220339.CDS.3378 or kb|g.220339.CDS.3464 or kb|g.220339.CDS.3878 or kb|g.220339.CDS.129

56. Maltotriose transport via ABC system, EC 3.6.3.18
   ATP [cytosol_0] + H2O [cytosol_0] + Amylotriose [extracellular_0] -> H+ [cytosol_0] + Phosphate [cytosol_0] + ADP [cytosol_0] + Amylotriose [cytosol_0]
   Genes: unknown genes and kb|g.220339.CDS.3743 and unknown gene

57. Mercury (Hg+2) ABC transporter
   ATP [cytosol_0] + H2O [cytosol_0] + Hg2+ [cytosol_0] -> H+ [cytosol_0] + Phosphate [cytosol_0] + ADP [cytosol_0] + Hg2+ [extracellular_0]
   Genes: kb|g.220339.CDS.3378 or kb|g.220339.CDS.3464 or kb|g.220339.CDS.3878 or kb|g.220339.CDS.129

58. Dipeptide transport via ABC system (ala-gly), EC 3.6.3.23, 3.A.1.5.-
   ATP [cytosol_0] + H2O [cytosol_0] + L-alanylglycine [extracellular_0] -> H+ [cytosol_0] + Phosphate [cytosol_0] + L-alanylglycine [cytosol_0] + ADP [cytosol_0]
   Genes: (kb|g.220339.CDS.1940 or kb|g.220339.CDS.1652 or kb|g.220339.CDS.197 or kb|g.220339.CDS.1651 or kb|g.220339.CDS.289) or kb|g.220339.CDS.351 or (kb|g.220339.CDS.181 or kb|g.220339.CDS.2844 or kb|g.220339.CDS.1929) or (kb|g.220339.CDS.1935 or kb|g.220339.CDS.350 or kb|g.220339.CDS.2490 or kb|g.220339.CDS.1938)

59. Cob(1)alamin transport via ABC system, EC 3.6.3.33
   ATP [cytosol_0] + H2O [cytosol_0] + Cbl [extracellular_0] -> H+ [cytosol_0] + Phosphate [cytosol_0] + Cbl [cytosol_0] + ADP [cytosol_0]
   Genes: unknown gene and kb|g.220339.CDS.719 and kb|g.220339.CDS.720 and kb|g.220339.CDS.721

60. Dipeptide transport via ABC system (gly-met), EC 3.6.3.23, 3.A.1.5.-
   ATP [cytosol_0] + Gly-Met [extracellular_0] + H2O [cytosol_0] -> H+ [cytosol_0] + Gly-Met [cytosol_0] + Phosphate [cytosol_0] + ADP [cytosol_0]
   Genes: (kb|g.220339.CDS.1940 or kb|g.220339.CDS.1652 or kb|g.220339.CDS.197 or kb|g.220339.CDS.1651 or kb|g.220339.CDS.289) or kb|g.220339.CDS.351 or (kb|g.220339.CDS.181 or kb|g.220339.CDS.2844 or kb|g.220339.CDS.1929) or (kb|g.220339.CDS.1935 or kb|g.220339.CDS.350 or kb|g.220339.CDS.2490 or kb|g.220339.CDS.1938)

61. arginine/ornithine antiporter
   Ornithine [cytosol_0] + L-Arginine [extracellular_0] <-> Ornithine [extracellular_0] + L-Arginine [cytosol_0]
   Genes: kb|g.220339.CDS.1724 or kb|g.220339.CDS.1521 or kb|g.220339.CDS.396 or kb|g.220339.CDS.3936 or kb|g.220339.CDS.787 or kb|g.220339.CDS.788 or kb|g.220339.CDS.1495 or kb|g.220339.CDS.3409 or kb|g.220339.CDS.1540 or kb|g.220339.CDS.2749 or kb|g.220339.CDS.1523 or kb|g.220339.CDS.3171

62. D-Xylose-ABC transport
   Xylose [extracellular_0] + ATP [cytosol_0] + H2O [cytosol_0] -> Xylose [cytosol_0] + H+ [cytosol_0] + Phosphate [cytosol_0] + ADP [cytosol_0]
   Genes: kb|g.220339.CDS.2044 and kb|g.220339.CDS.2042 and kb|g.220339.CDS.2043

63. Lead (Pb+2) ABC transporter
   ATP [cytosol_0] + H2O [cytosol_0] + Pb [cytosol_0] -> H+ [cytosol_0] + Phosphate [cytosol_0] + ADP [cytosol_0] + Pb [extracellular_0]
   Genes: kb|g.220339.CDS.3378 or kb|g.220339.CDS.3464 or kb|g.220339.CDS.3878 or kb|g.220339.CDS.129

64. Maltose-ABC transport, EC 3.6.3.18, 3.6.3.19, 3.A.1.1.-
   ATP [cytosol_0] + Maltose [extracellular_0] + H2O [cytosol_0] -> H+ [cytosol_0] + Maltose [cytosol_0] + Phosphate [cytosol_0] + ADP [cytosol_0]
   Genes: kb|g.220339.CDS.3743 or (unknown gene and kb|g.220339.CDS.3739 and kb|g.220339.CDS.3740)

65. Gly-Phe ABC transporters, EC 3.A.1.5.-
   Gly-Phe [extracellular_0] + ATP [cytosol_0] + H2O [cytosol_0] -> Gly-Phe [cytosol_0] + Phosphate [cytosol_0] + ADP [cytosol_0]
   Genes: (kb|g.220339.CDS.1940 or kb|g.220339.CDS.1652 or kb|g.220339.CDS.197 or kb|g.220339.CDS.1651 or kb|g.220339.CDS.289) or kb|g.220339.CDS.351 or (kb|g.220339.CDS.181 or kb|g.220339.CDS.2844 or kb|g.220339.CDS.1929) or (kb|g.220339.CDS.1935 or kb|g.220339.CDS.350 or kb|g.220339.CDS.2490 or kb|g.220339.CDS.1938)

66. Thiamin-ABC transport, EC 7.6.2.p
   ATP [cytosol_0] + H2O [cytosol_0] + Thiamin [extracellular_0] -> H+ [cytosol_0] + Phosphate [cytosol_0] + ADP [cytosol_0] + Thiamin [cytosol_0]
   Genes: kb|g.220339.CDS.1669 and kb|g.220339.CDS.1671 and (kb|g.220339.CDS.1670 or kb|g.220339.CDS.2121)

67. Urea transport via facilitate diffusion
   Urea [extracellular_0] <-> Urea [cytosol_0]
   Genes: unknown gene

68. Putrescine-ABC transport, EC 3.6.3.31
   Putrescine [extracellular_0] + ATP [cytosol_0] + H2O [cytosol_0] -> H+ [cytosol_0] + Putrescine [cytosol_0] + Phosphate [cytosol_0] + ADP [cytosol_0]
   Genes: unknown gene and (kb|g.220339.CDS.3981 or kb|g.220339.CDS.3025 or kb|g.220339.CDS.2251 or kb|g.220339.CDS.736 or kb|g.220339.CDS.2742 or kb|g.220339.CDS.1363) and kb|g.220339.CDS.441 and (kb|g.220339.CDS.2741 or kb|g.220339.CDS.3023 or kb|g.220339.CDS.2252 or kb|g.220339.CDS.3979 or kb|g.220339.CDS.2798 or kb|g.220339.CDS.1365) and (kb|g.220339.CDS.2797 or kb|g.220339.CDS.1364 or kb|g.220339.CDS.3980 or kb|g.220339.CDS.2253 or kb|g.220339.CDS.2740 or kb|g.220339.CDS.3022) and unknown gene and (kb|g.220339.CDS.3978 or kb|g.220339.CDS.735 or kb|g.220339.CDS.442 or kb|g.220339.CDS.3021)

69. Cobalamin uptake in via ABC transport, EC 3.6.3.33
   ATP [cytosol_0] + H2O [cytosol_0] + Vitamin B12r [extracellular_0] -> H+ [cytosol_0] + Phosphate [cytosol_0] + Vitamin B12r [cytosol_0] + ADP [cytosol_0]
   Genes: kb|g.220339.CDS.719 and kb|g.220339.CDS.720 and kb|g.220339.CDS.721

70. Dipeptide transport via ABC system (ala-thr), EC 3.A.1.5.-
   ATP [cytosol_0] + H2O [cytosol_0] + ala-L-Thr-L [extracellular_0] -> H+ [cytosol_0] + Phosphate [cytosol_0] + ala-L-Thr-L [cytosol_0] + ADP [cytosol_0]
   Genes: (kb|g.220339.CDS.1940 or kb|g.220339.CDS.1652 or kb|g.220339.CDS.197 or kb|g.220339.CDS.1651 or kb|g.220339.CDS.289) or kb|g.220339.CDS.351 or (kb|g.220339.CDS.181 or kb|g.220339.CDS.2844 or kb|g.220339.CDS.1929) or (kb|g.220339.CDS.1935 or kb|g.220339.CDS.350 or kb|g.220339.CDS.2490 or kb|g.220339.CDS.1938)

71. Dipeptide transport via ABC system (gly-pro-L), EC 3.A.1.5.-
   ATP [cytosol_0] + gly-pro-L [extracellular_0] + H2O [cytosol_0] -> H+ [cytosol_0] + gly-pro-L [cytosol_0] + Phosphate [cytosol_0] + ADP [cytosol_0]
   Genes: (kb|g.220339.CDS.1940 or kb|g.220339.CDS.1652 or kb|g.220339.CDS.197 or kb|g.220339.CDS.1651 or kb|g.220339.CDS.289) or kb|g.220339.CDS.351 or (kb|g.220339.CDS.181 or kb|g.220339.CDS.2844 or kb|g.220339.CDS.1929) or (kb|g.220339.CDS.1935 or kb|g.220339.CDS.350 or kb|g.220339.CDS.2490 or kb|g.220339.CDS.1938)

72. L-Glutamate-ABC transport, EC 3.6.3.21
   ATP [cytosol_0] + H2O [cytosol_0] + L-Glutamate [extracellular_0] -> H+ [cytosol_0] + Phosphate [cytosol_0] + L-Glutamate [cytosol_0] + ADP [cytosol_0]
   Genes: unknown genes and kb|g.220339.CDS.4029

73. hydrogenase (ubiquinone-8: 2 protons), EC 1.18.99.1
   2 H+ [cytosol_0] + Ubiquinone-8 [cytosol_0] + H2 [cytosol_0] -> 2 H+ [extracellular_0] + Ubiquinol-8 [cytosol_0]
   Genes: (kb|g.220339.CDS.55 and (kb|g.220339.CDS.61 or kb|g.220339.CDS.57)) or (kb|g.220339.CDS.1697 and kb|g.220339.CDS.53 and unknown genes

74. magnesium transport via ABC system, EC 3.6.3.2, 7.2.2.m
   ATP [cytosol_0] + H2O [cytosol_0] + Mg [extracellular_0] -> H+ [cytosol_0] + Phosphate [cytosol_0] + ADP [cytosol_0] + Mg [cytosol_0]
   Genes: unknown gene

75. Fe3+-ABC transport, EC 3.6.3.30, 7.2.2.e
   fe3 [extracellular_0] + ATP [cytosol_0] + H2O [cytosol_0] -> fe3 [cytosol_0] + H+ [cytosol_0] + Phosphate [cytosol_0] + ADP [cytosol_0]
   Genes: unknown gene

76. H2Ot5
   H2O [cytosol_0] -> H2O [extracellular_0]
   Genes: unknown gene

77. CO2 transport via diffusion
   CO2 [extracellular_0] <-> CO2 [cytosol_0]
   Genes: unknown gene

78. O2 transport via diffusion
   O2 [extracellular_0] <-> O2 [cytosol_0]
   Genes: unknown gene

79. D-Ribose ABC transport, EC 3.6.3.17
   D-Ribose [extracellular_0] + ATP [cytosol_0] + H2O [cytosol_0] -> H+ [cytosol_0] + D-Ribose [cytosol_0] + Phosphate [cytosol_0] + ADP [cytosol_0]
   Genes: unknown gene and (kb|g.220339.CDS.1062 or kb|g.220339.CDS.1284 or kb|g.220339.CDS.1031) and (kb|g.220339.CDS.1032 or kb|g.220339.CDS.1063) and unknown gene

80. D-ribose transport out via ABC system, EC 3.A.1.2.-
   D-Ribose [cytosol_0] + ATP [cytosol_0] + H2O [cytosol_0] -> H+ [cytosol_0] + D-Ribose [extracellular_0] + Phosphate [cytosol_0] + ADP [cytosol_0]
   Genes: unknown gene and (kb|g.220339.CDS.1062 or kb|g.220339.CDS.1284 or kb|g.220339.CDS.1031) and (kb|g.220339.CDS.1032 or kb|g.220339.CDS.1063) and unknown gene

81. Copper transport via ABC system
   Cu2+ [extracellular_0] + ATP [cytosol_0] + H2O [cytosol_0] -> Cu2+ [cytosol_0] + H+ [cytosol_0] + Phosphate [cytosol_0] + ADP [cytosol_0]
   Genes: kb|g.220339.CDS.3378 or kb|g.220339.CDS.3464 or kb|g.220339.CDS.3878 or kb|g.220339.CDS.234 or kb|g.220339.CDS.129

82. Copper export via ATPase, EC 3.6.3.-, 3.6.3.4, 3.A.3.-.-
   Cu2+ [cytosol_0] + ATP [cytosol_0] + H2O [cytosol_0] -> Cu2+ [extracellular_0] + H+ [cytosol_0] + Phosphate [cytosol_0] + ADP [cytosol_0]
   Genes: kb|g.220339.CDS.3378 or kb|g.220339.CDS.3464 or kb|g.220339.CDS.3878 or kb|g.220339.CDS.234 or kb|g.220339.CDS.129